One subsystem of AGORA2 Escherichia coli O104 H4 str Ec11 4984, a genome-scale metabolic model of Escherichia coli O104 H4 str Ec11 4984, version 2.01: 205 reactions and 76 genes (part 2 of 2).

- H+ + Phosphatidylserine (14-methyl-hexadecanoyl, anteiso-C17) => CO2 + Phosphatidylethanolamine (14-methyl-hexadecanoyl, anteiso-C17) in the cytosol. anteisoheptadecanoyl-phosphatidylserine decarboxylase (EC 4.1.1.65), encoded by BAE68_RS17030. MetaNetX MNXR28690.
- Glycerol 3-phosphate + H+ + fa1coa,Iso-C14:0 CoA Isotetradecanoyl-CoA => 1-isotetradecanoyl-sn-glycerol 3-phosphate (12-methyl-tridecanoyl, iso-C14) + CoA in the cytosol. isotetradecanoyl-glycerol-3-phosphate O-acyltransferase (EC 2.3.1.15), encoded by (BAE68_RS16230 or WP_001272796.1) or (BAE68_RS10680 and BAE68_RS25130). MetaNetX MNXR28664.
- 1-isotetradecanoyl-sn-glycerol 3-phosphate (12-methyl-tridecanoyl, iso-C14) + fa1coa,Iso-C14:0 CoA Isotetradecanoyl-CoA => CoA + H+ + 1,2-diisotetradecanoyl-sn-glycerol 3-phosphate (12-methyl-tridecanoyl, iso-C14) in the cytosol. isotetradecanoyl-1-acylglycerol-3-phosphate O-acyltransferase (EC 2.3.1.51), encoded by WP_000965703.1 or BAE68_RS10475. MetaNetX MNXR28673.
- CTP + H+ + 1,2-diisotetradecanoyl-sn-glycerol 3-phosphate (12-methyl-tridecanoyl, iso-C14) => CDP-1,2-diisotetradecanoylglycerol (12-methyl-tridecanoyl, iso-C14) + Diphosphate in the cytosol. isotetradecanoyl-phosphatidate cytidylyltransferase (EC 2.7.7.41), encoded by BAE68_RS19280 or WP_000922446.1 or BAE68_RS00680. MetaNetX MNXR80503.
- CDP-1,2-diisotetradecanoylglycerol (12-methyl-tridecanoyl, iso-C14) + Glycerol 3-phosphate => CMP + H+ + Phosphatidylglycerophosphate (12-methyltridecanoyl, iso-C14) in the cytosol. isotetradecanoyl-CDPdiacylglycerolsn-glycerol-3-phosphate 3-phosphatidyltransferase (EC 2.7.8.5), encoded by BAE68_RS04075 or BAE68_RS00675 or WP_001160187.1. MetaNetX MNXR28718.
- H2O + Phosphatidylglycerophosphate (12-methyltridecanoyl, iso-C14) => Phosphatidylglycerol (12-methyltridecanoyl, iso-C14) + phosphate in the cytosol. isotetradecanoyl-Phosphatidylglycerophosphate phosphohydrolase (EC 3.1.3.27), encoded by (BAE68_RS20595 or WP_000154044.1) or (WP_001256538.1 or BAE68_RS00165). MetaNetX MNXR28724.
- CDP-1,2-diisotetradecanoylglycerol (12-methyl-tridecanoyl, iso-C14) + L-serine => CMP + H+ + Phosphatidylserine (12-methyl-tridecanoyl, iso-C14) in the cytosol. isotetradecanoyl-CDPdiacylglycerol-serine O-phosphatidyltransferase (EC 2.7.8.8), encoded by BAE68_RS07805. MetaNetX MNXR28685.
- H+ + Phosphatidylserine (12-methyl-tridecanoyl, iso-C14) => CO2 + Phosphatidylethanolamine (12-methyl-tridecanoyl, iso-C14) in the cytosol. isotetradecanoyl-phosphatidylserine decarboxylase (EC 4.1.1.65), encoded by BAE68_RS17030. MetaNetX MNXR28691.
- Glycerol 3-phosphate + H+ + fa3coa,Iso-C15:0 CoA Isopentadecanoyl-CoA => 1-isopentadecanoyl-sn-glycerol 3-phosphate (13-methyl-tetradecanoyl, iso-C15) + CoA in the cytosol. isopentadecanoyl-glycerol-3-phosphate O-acyltransferase (EC 2.3.1.15), encoded by (BAE68_RS16230 or WP_001272796.1) or (BAE68_RS25130 and BAE68_RS10680). MetaNetX MNXR28665.
- 1-isopentadecanoyl-sn-glycerol 3-phosphate (13-methyl-tetradecanoyl, iso-C15) + fa3coa,Iso-C15:0 CoA Isopentadecanoyl-CoA => CoA + H+ + 1,2-diisopentadecanoyl-sn-glycerol 3-phosphate (13-methyl-tetradecanoyl, iso-C15) in the cytosol. isopentadecanoyl-1-acylglycerol-3-phosphate O-acyltransferase (EC 2.3.1.51), encoded by BAE68_RS10475 or WP_000965703.1. MetaNetX MNXR28674.
- CTP + H+ + 1,2-diisopentadecanoyl-sn-glycerol 3-phosphate (13-methyl-tetradecanoyl, iso-C15) => CDP-1,2-diisopentadecanoylglycerol (13-methyl-tetradecanoyl, iso-C15) + Diphosphate in the cytosol. isopentadecanoyl-phosphatidate cytidylyltransferase (EC 2.7.7.41), encoded by BAE68_RS19280 or WP_000922446.1 or BAE68_RS00680. MetaNetX MNXR80504.
- CDP-1,2-diisopentadecanoylglycerol (13-methyl-tetradecanoyl, iso-C15) + Glycerol 3-phosphate => CMP + H+ + Phosphatidylglycerophosphate (13-methyltetradecanoyl, iso-C15) in the cytosol. isopentadecanoyl-CDPdiacylglycerolsn-glycerol-3-phosphate 3-phosphatidyltransferase (EC 2.7.8.5), encoded by WP_001160187.1 or BAE68_RS00675 or BAE68_RS04075. MetaNetX MNXR28719.
- H2O + Phosphatidylglycerophosphate (13-methyltetradecanoyl, iso-C15) => Phosphatidylglycerol (13-methyltetradecanoyl, iso-C15) + phosphate in the cytosol. isopentadecanoyl-Phosphatidylglycerophosphate phosphohydrolase (EC 3.1.3.27), encoded by (WP_000154044.1 or BAE68_RS20595) or (BAE68_RS00165 or WP_001256538.1). MetaNetX MNXR28725.
- CDP-1,2-diisopentadecanoylglycerol (13-methyl-tetradecanoyl, iso-C15) + L-serine => CMP + H+ + Phosphatidylserine (13-methyl-tetradecanoyl, iso-C15) in the cytosol. isopentadecanoyl-CDPdiacylglycerol-serine O-phosphatidyltransferase (EC 2.7.8.8), encoded by BAE68_RS07805. MetaNetX MNXR28686.
- H+ + Phosphatidylserine (13-methyl-tetradecanoyl, iso-C15) => CO2 + Phosphatidylethanolamine (13-methyl-tetradecanoyl, iso-C15) in the cytosol. isopentadecanoyl-phosphatidylserine decarboxylase (EC 4.1.1.65), encoded by BAE68_RS17030. MetaNetX MNXR28692.
- Glycerol 3-phosphate + H+ + fa6coa,Iso-C16:0 CoA Isohexadecanoyl-CoA => 1-isohexadecanoyl-sn-glycerol 3-phosphate (14-methyl-pentadecanoyl, iso-C16) + CoA in the cytosol. isohexadecanoyl-glycerol-3-phosphate O-acyltransferase (EC 2.3.1.15), encoded by (WP_001272796.1 or BAE68_RS16230) or (BAE68_RS25130 and BAE68_RS10680). MetaNetX MNXR28667.
- 1-isohexadecanoyl-sn-glycerol 3-phosphate (14-methyl-pentadecanoyl, iso-C16) + fa6coa,Iso-C16:0 CoA Isohexadecanoyl-CoA => CoA + H+ + 1,2-diisohexadecanoyl-sn-glycerol 3-phosphate (14-methyl-pentadecanoyl, iso-C16) in the cytosol. isohexadecanoyl-1-acylglycerol-3-phosphate O-acyltransferase (EC 2.3.1.51), encoded by BAE68_RS10475 or WP_000965703.1. MetaNetX MNXR28676.
- CTP + H+ + 1,2-diisohexadecanoyl-sn-glycerol 3-phosphate (14-methyl-pentadecanoyl, iso-C16) => CDP-1,2-diisohexadecanoylglycerol (14-methyl-pentadecanoyl, iso-C16) + Diphosphate in the cytosol. isohexadecanoyl-phosphatidate cytidylyltransferase (EC 2.7.7.41), encoded by BAE68_RS00680 or WP_000922446.1 or BAE68_RS19280. MetaNetX MNXR80506.
- CDP-1,2-diisohexadecanoylglycerol (14-methyl-pentadecanoyl, iso-C16) + Glycerol 3-phosphate => CMP + H+ + Phosphatidylglycerophosphate (14-methylpentadecanoyl, iso-C16) in the cytosol. isohexadecanoyl-CDPdiacylglycerolsn-glycerol-3-phosphate 3-phosphatidyltransferase (EC 2.7.8.5), encoded by WP_001160187.1 or BAE68_RS00675 or BAE68_RS04075. MetaNetX MNXR28721.
- H2O + Phosphatidylglycerophosphate (14-methylpentadecanoyl, iso-C16) => Phosphatidylglycerol (14-methylpentadecanoyl, iso-C16) + phosphate in the cytosol. isohexadecanoyl-Phosphatidylglycerophosphate phosphohydrolase (EC 3.1.3.27), encoded by (BAE68_RS20595 or WP_000154044.1) or (WP_001256538.1 or BAE68_RS00165). MetaNetX MNXR28727.
- CDP-1,2-diisohexadecanoylglycerol (14-methyl-pentadecanoyl, iso-C16) + L-serine => CMP + H+ + Phosphatidylserine (14-methyl-pentadecanoyl, iso-C16) in the cytosol. isohexadecanoyl-CDPdiacylglycerol-serine O-phosphatidyltransferase (EC 2.7.8.8), encoded by BAE68_RS07805. MetaNetX MNXR28688.
- H+ + Phosphatidylserine (14-methyl-pentadecanoyl, iso-C16) => CO2 + Phosphatidylethanolamine (14-methyl-pentadecanoyl, iso-C16) in the cytosol. isohexadecanoyl-phosphatidylserine decarboxylase (EC 4.1.1.65), encoded by BAE68_RS17030. MetaNetX MNXR28694.
- Glycerol 3-phosphate + fa11coa, Iso-C17:0 CoA Isoheptadecanoyl-CoA => 1-isoheptadecanoyl-sn-glycerol 3-phosphate (15-methyl-hexadecanoyl, iso-C17) + CoA in the cytosol. isoheptadecanoyl-glycerol-3-phosphate O-acyltransferase (EC 2.3.1.15), encoded by (WP_001272796.1 or BAE68_RS16230) or (BAE68_RS25130 and BAE68_RS10680). MetaNetX MNXR28662.
- 1-isoheptadecanoyl-sn-glycerol 3-phosphate (15-methyl-hexadecanoyl, iso-C17) + fa11coa, Iso-C17:0 CoA Isoheptadecanoyl-CoA => CoA + 1,2-diisoheptadecanoyl-sn-glycerol 3-phosphate (15-methyl-hexadecanoyl, iso-C17) in the cytosol. isoheptadecanoyl-1-acylglycerol-3-phosphate O-acyltransferase (EC 2.3.1.51), encoded by WP_000965703.1 or BAE68_RS10475. MetaNetX MNXR28672.
- CTP + H+ + 1,2-diisoheptadecanoyl-sn-glycerol 3-phosphate (15-methyl-hexadecanoyl, iso-C17) => CDP-1,2-diisoheptadecanoylglycerol (15-methyl-hexadecanoyl, iso-C17) + Diphosphate in the cytosol. isoheptadecanoyl-phosphatidate cytidylyltransferase (EC 2.7.7.41), encoded by WP_000922446.1 or BAE68_RS19280 or BAE68_RS00680. MetaNetX MNXR80501.
- CDP-1,2-diisoheptadecanoylglycerol (15-methyl-hexadecanoyl, iso-C17) + Glycerol 3-phosphate => CMP + H+ + Phosphatidylglycerophosphate (15-methyl-hexadecanoyl, iso-C17) in the cytosol. isoheptadecanoyl-CDPdiacylglycerolsn-glycerol-3-phosphate 3-phosphatidyltransferase (EC 2.7.8.5), encoded by BAE68_RS04075 or WP_001160187.1 or BAE68_RS00675. MetaNetX MNXR28716.
- H2O + Phosphatidylglycerophosphate (15-methyl-hexadecanoyl, iso-C17) => Phosphatidylglycerol (15-methyl-hexadecanoyl, iso-C17) + phosphate in the cytosol. isoheptadecanoyl-Phosphatidylglycerophosphate phosphohydrolase (EC 3.1.3.27), encoded by (BAE68_RS20595 or WP_000154044.1) or (WP_001256538.1 or BAE68_RS00165). MetaNetX MNXR28722.
- CDP-1,2-diisoheptadecanoylglycerol (15-methyl-hexadecanoyl, iso-C17) + L-serine => CMP + H+ + Phosphatidylserine (15-methyl-hexadecanoyl, iso-C17) in the cytosol. isoheptadecanoyl-CDPdiacylglycerol-serine O-phosphatidyltransferase (EC 2.7.8.8), encoded by BAE68_RS07805. MetaNetX MNXR28683.
- H+ + Phosphatidylserine (15-methyl-hexadecanoyl, iso-C17) => CO2 + Phosphatidylethanolamine (15-methyl-hexadecanoyl, iso-C17) in the cytosol. isoheptadecanoyl-phosphatidylserine decarboxylase (EC 4.1.1.65), encoded by BAE68_RS17030. MetaNetX MNXR28689.
- Glycerol 3-phosphate + NAD+ <=> Dihydroxyacetone phosphate + H+ + NADH in the cytosol. Glycerol-3-Phosphate Dehydrogenase (NAD) (EC 1.1.1.94), encoded by BAE68_RS13620 or BAE68_RS13620. MetaNetX MNXR2438.
- Dihydroxyacetone phosphate + H2O => glycerone + phosphate in the cytosol. Alkaline Phosphatase (EC 3.1.3.1), encoded by WP_001351506.1 or BAE68_RS20415. MetaNetX MNXR662.
- Acyl coenzyme A + Dihydroxyacetone phosphate <=> 1-acylglycerone 3-phosphate(2-) + CoA + H+ in the cytosol. Acyl-CoA:glycerone-phosphate O-acyltransferase, encoded by BAE68_RS16055 or WP_001122789.1.
- Glycerol 3-phosphate + NADP+ => Dihydroxyacetone phosphate + H+ + NADPH in the cytosol. glycerol-3-phosphate dehydrogenase (NADP) (EC 1.1.1.94), encoded by BAE68_RS13620 or BAE68_RS13620. Rhea 11099; KEGG R00844; MetaNetX MNXR99877.
- Glycerol 3-phosphate + Ubiquinone-8 => Dihydroxyacetone phosphate + Ubiquinol-8 in the cytosol. glycerol-3-phosphate dehydrogenase (ubiquinone-8) (EC 1.1.99.5), encoded by WP_000448139.1. MetaNetX MNXR69074.
- Glycerol 3-phosphate + Menaquinone 8 => Dihydroxyacetone phosphate + Menaquinol 8 in the cytosol. glycerol-3-phosphate dehydrogenase (menaquinone-8) (EC 1.1.99.5), encoded by BAE68_RS12445 or ((WP_001209921.1 or BAE68_RS05965) and (BAE68_RS05960 or WP_000857257.1)). MetaNetX MNXR26706.
- 2-Demethylmenaquinone 8 + Glycerol 3-phosphate => 2-Demethylmenaquinol 8 + Dihydroxyacetone phosphate in the cytosol. glycerol-3-phosphate dehydrogenase (demethylmenaquinone-8) (EC 1.1.99.5), encoded by BAE68_RS12445 or ((WP_000857257.1 or BAE68_RS05960) and (BAE68_RS05965 or WP_001209921.1)). MetaNetX MNXR69075.
- FAD + Glycerol 3-phosphate => Dihydroxyacetone phosphate + FADH2 in the cytosol. glycerol 3 phosphate dehydrogenase FAD irreversible, encoded by (WP_001209921.1 or BAE68_RS05965) or BAE68_RS12445 or (BAE68_RS05960 or WP_000857257.1) or WP_000448139.1.
- Glycerol + NADP+ <=> D-Glyceraldehyde + H+ + NADPH in the cytosol. Glycerol:NADP+ Oxidoreductase (EC 1.1.1.72), encoded by WP_001058807.1.
- CDP-1,2-ditetradecanoylglycerol + L-serine => CMP + H+ + phosphatidylserine (ditetradecanoyl, n-C14:0) in the cytosol. Phosphatidylserine syntase (n-C14:0) (EC 2.7.8.8), encoded by BAE68_RS07805. MetaNetX MNXR69813.
- H+ + phosphatidylserine (ditetradecanoyl, n-C14:0) => CO2 + phosphatidylethanolamine (ditetradecanoyl, n-C14:0) in the cytosol. Phosphatidylserine decarboxylase (n-C14:0) (EC 4.1.1.65), encoded by BAE68_RS17030. MetaNetX MNXR69802.
- N-Acyl-L-amino acid + H2O <=> R total + H+ + L-2-Amino acid in the cytosol. N-Acyl-L-amino-acid amidohydrolase, encoded by WP_001277801.1.
- ATP + CoA + Pimelate => AMP + Pimeloyl-CoA + Diphosphate in the cytosol. 6-carboxyhexanoate-CoA ligase (EC 6.2.1.14), no gene assigned. MetaNetX MNXR1141.
- 1,2-Diacyl-sn-glycerol (didodecanoyl, n-C12:0) + ATP => ADP + H+ + 1,2-didodecanoyl-sn-glycerol 3-phosphate in the cytosol. diacylglycerol kinase (n-C12:0) (EC 2.7.1.107), encoded by WP_000002907.1 or BAE68_RS16235. MetaNetX MNXR94179.
- 1,2-Diacyl-sn-glycerol (ditetradecanoyl, n-C14:0) + ATP => ADP + H+ + 1,2-ditetradecanoyl-sn-glycerol 3-phosphate in the cytosol. diacylglycerol kinase (n-C14:0) (EC 2.7.1.107), encoded by BAE68_RS16235 or WP_000002907.1. MetaNetX MNXR94180.
- 1,2-Diacyl-sn-glycerol (ditetradec-7-enoyl, n-C14:1) + ATP => ADP + H+ + 1,2-ditetradec-7-enoyl-sn-glycerol 3-phosphate in the cytosol. diacylglycerol kinase (n-C14:1) (EC 2.7.1.107), encoded by BAE68_RS16235 or WP_000002907.1. MetaNetX MNXR94181.
- 1,2-Diacyl-sn-glycerol (dihexadecanoyl, n-C16:0) + ATP => ADP + H+ + 1,2-dihexadecanoyl-sn-glycerol 3-phosphate in the cytosol. diacylglycerol kinase (n-C16:0) (EC 2.7.1.107), encoded by WP_000002907.1 or BAE68_RS16235. MetaNetX MNXR82117.
- 1,2-Diacyl-sn-glycerol (dihexadec-9-enoyl, n-C16:1) + ATP => ADP + H+ + 1,2-dihexadec-9-enoyl-sn-glycerol 3-phosphate in the cytosol. diacylglycerol kinase (n-C16:1) (EC 2.7.1.107), encoded by WP_000002907.1 or BAE68_RS16235. MetaNetX MNXR94182.
- 1,2-Diacyl-sn-glycerol (dioctadecanoyl, n-C18:0) + ATP => ADP + H+ + 1,2-dioctadecanoyl-sn-glycerol 3-phosphate in the cytosol. diacylglycerol kinase (n-C18:0) (EC 2.7.1.107), encoded by BAE68_RS16235 or WP_000002907.1. MetaNetX MNXR94183.
- 1,2-Diacyl-sn-glycerol (dioctadec-11-enoyl, n-C18:1) + ATP => ADP + H+ + 1,2-dioctadec-11-enoyl-sn-glycerol 3-phosphate in the cytosol. diacylglycerol kinase (n-C18:1) (EC 2.7.1.107), encoded by BAE68_RS16235 or WP_000002907.1. MetaNetX MNXR94184.
- (2-Aminoethyl)phosphonate + CTP + H+ => CMP-2-aminoethylphosphonate + Diphosphate in the cytosol. Ethanolamine-Phosphate Cytidylyltransferase (EC 2.7.7.14), encoded by BAE68_RS21635.
- sn-Glycero-3-phosphocholine + H2O => Choline + Glycerol 3-phosphate + H+ in the cytosol. Glycerophosphodiester Phosphodiesterase (Glycerophosphocholine) (EC 3.1.4.2, 3.1.4.46), encoded by (WP_000779084.1 or WP_000073609.1 or BAE68_RS12560) or BAE68_RS05950. Rhea 16064; KEGG R01030; MetaNetX MNXR100410.
- Choline + NADP+ <=> betaine aldehyde + H+ + NADPH in the cytosol. Choline dehydrogenase (NADP), encoded by BAE68_RS13500 or BAE68_RS17595 or BAE68_RS27980 or BAE68_RS25805 or WP_000737352.1 or BAE68_RS01030 or BAE68_RS20155 or WP_000061766.1 or BAE68_RS15335 or WP_001386983.1.
- cholesterol + Phosphatidylcholine => lysophosphatidylcholine + cholesterol ester in the cytosol. Phosphatidylcholine:Sterol O-Acyltransferase (EC 2.3.1.43), encoded by WP_000524972.1 or BAE68_RS22655 or WP_000118840.1. Rhea 21207; KEGG R02114.
- 2-Acyl-Sn-Glycero-3-Phosphocholine <=> lysophosphatidylcholine in the cytosol. Lysolecithin 2,3-acylmutase, encoded by BAE68_RS11290 or WP_000071141.1.
- 1,2-Dianteisoheptadecanoyl-sn-glycerol + ATP => ADP + H+ + 1,2-dianteisoheptadecanoyl-sn-glycerol 3-phosphate (14-methyl-hexadecanoyl, anteiso-C17) in the cytosol. anteisoheptadecanoyl-Diacylglycerol kinase (EC 2.7.1.107), encoded by WP_000002907.1 or BAE68_RS16235. MetaNetX MNXR28711.
- 1,2-Dianteisopentadecanoyl-sn-glycerol + ATP => ADP + H+ + 1,2-dianteisopentadecanoyl-sn-glycerol 3-phosphate (12-methyl-tetradecanoyl, anteiso-C15) in the cytosol. anteisopentadecanoyl-Diacylglycerol kinase (EC 2.7.1.107), encoded by WP_000002907.1 or BAE68_RS16235. MetaNetX MNXR28714.
- 1,2-Diisoheptadecanoyl-sn-glycerol + ATP => ADP + H+ + 1,2-diisoheptadecanoyl-sn-glycerol 3-phosphate (15-methyl-hexadecanoyl, iso-C17) in the cytosol. isoheptadecanoyl-Diacylglycerol kinase (EC 2.7.1.107), encoded by WP_000002907.1 or BAE68_RS16235. MetaNetX MNXR28710.
- 1,2-Diisohexadecanoyl-sn-glycerol + ATP => ADP + H+ + 1,2-diisohexadecanoyl-sn-glycerol 3-phosphate (14-methyl-pentadecanoyl, iso-C16) in the cytosol. isohexadecanoyl-Diacylglycerol kinase (EC 2.7.1.107), encoded by BAE68_RS16235 or WP_000002907.1. MetaNetX MNXR28715.
- 1,2-Diisopentadecanoyl-sn-glycerol + ATP => ADP + H+ + 1,2-diisopentadecanoyl-sn-glycerol 3-phosphate (13-methyl-tetradecanoyl, iso-C15) in the cytosol. isopentadecanoyl-Diacylglycerol kinase (EC 2.7.1.107), encoded by WP_000002907.1 or BAE68_RS16235. MetaNetX MNXR28713.
- 1,2-Diisotetradecanoyl-sn-glycerol + ATP => ADP + H+ + 1,2-diisotetradecanoyl-sn-glycerol 3-phosphate (12-methyl-tridecanoyl, iso-C14) in the cytosol. isotetradecanoyl-Diacylglycerol kinase (EC 2.7.1.107), encoded by WP_000002907.1 or BAE68_RS16235. MetaNetX MNXR28712.
- 1-Acyl-sn-glycero-3-phosphoethanolamine (n-C12:0) + H2O => laurate + sn-Glycero-3-phosphoethanolamine + H+ in the cytosol. Lysophospholipase L1 (2-acylglycerophosphoethanolamine, n-C12:0) (EC 3.1.1.5), encoded by BAE68_RS15060 or WP_000487654.1. MetaNetX MNXR94194.
- sn-Glycero-3-phosphoethanolamine + H2O => Ethanolamine + Glycerol 3-phosphate + H+ in the cytosol. Glycerophosphodiester phosphodiesterase (Glycerophosphoethanolamine) (EC 3.1.4.46), encoded by (WP_000779084.1 or WP_000073609.1 or BAE68_RS12560) or BAE68_RS05950. MetaNetX MNXR2803.
- 1-Acyl-sn-glycero-3-phosphoethanolamine (n-C14:0) + H2O => sn-Glycero-3-phosphoethanolamine + H+ + tetradecanoate (n-C14:0) in the cytosol. Lysophospholipase L1 (2-acylglycerophosphoethanolamine, n-C14:0) (EC 3.1.1.5), encoded by BAE68_RS15060 or WP_000487654.1. MetaNetX MNXR3277.
- 1-Acyl-sn-glycero-3-phosphoethanolamine (n-C14:1) + H2O => sn-Glycero-3-phosphoethanolamine + H+ + tetradecenoate (n-C14:1) in the cytosol. Lysophospholipase L1 (2-acylglycerophosphoethanolamine, n-C14:1) (EC 3.1.1.5), encoded by WP_000487654.1 or BAE68_RS15060. MetaNetX MNXR94195.
- 1-Acyl-sn-glycero-3-phosphoethanolamine (n-C16:0) + H2O => sn-Glycero-3-phosphoethanolamine + H+ + Hexadecanoate (n-C16:0) in the cytosol. Lysophospholipase L1 (2-acylglycerophosphoethanolamine, n-C16:0) (EC 3.1.1.5), encoded by WP_000487654.1 or BAE68_RS15060. MetaNetX MNXR3279.
- 1-Acyl-sn-glycero-3-phosphoethanolamine (n-C16:1) + H2O => sn-Glycero-3-phosphoethanolamine + H+ + Hexadecenoate (n-C16:1) in the cytosol. Lysophospholipase L1 (2-acylglycerophosphoethanolamine, n-C16:1) (EC 3.1.1.5), encoded by BAE68_RS15060 or WP_000487654.1. MetaNetX MNXR94196.
- 1-Acyl-sn-glycero-3-phosphoethanolamine (n-C18:0) + H2O => sn-Glycero-3-phosphoethanolamine + H+ + octadecanoate (n-C18:0) in the cytosol. Lysophospholipase L1 (2-acylglycerophosphoethanolamine, n-C18:0) (EC 3.1.1.5), encoded by BAE68_RS15060 or WP_000487654.1. MetaNetX MNXR80382.
- 1-Acyl-sn-glycero-3-phosphoethanolamine (n-C18:1) + H2O => sn-Glycero-3-phosphoethanolamine + H+ + octadecenoate (n-C18:1) in the cytosol. Lysophospholipase L1 (2-acylglycerophosphoethanolamine, n-C18:1) (EC 3.1.1.5), encoded by BAE68_RS15060 or WP_000487654.1. MetaNetX MNXR80383.
- 1-Acyl-sn-glycero-3-phosphoglycerol (n-C12:0) + H2O => laurate + Glycerophosphoglycerol + H+ in the cytosol. Lysophospholipase L1 (2-acylglycerophosphoglycerol, n-C12:0) (EC 3.1.1.5), encoded by WP_000487654.1 or BAE68_RS15060. MetaNetX MNXR94197.
- Glycerophosphoglycerol + H2O => Glycerol 3-phosphate + Glycerol + H+ in the cytosol. Glycerophosphodiester phosphodiesterase (Glycerophosphoglycerol) (EC 3.1.4.46), encoded by (BAE68_RS12560 or WP_000073609.1 or WP_000779084.1) or BAE68_RS05950. MetaNetX MNXR69183.
- 1-Acyl-sn-glycero-3-phosphoglycerol (n-C14:0) + H2O => Glycerophosphoglycerol + H+ + tetradecanoate (n-C14:0) in the cytosol. Lysophospholipase L1 (2-acylglycerophosphoglycerol, n-C14:0) (EC 3.1.1.5), encoded by BAE68_RS15060 or WP_000487654.1. MetaNetX MNXR94198.
- 1-Acyl-sn-glycero-3-phosphoglycerol (n-C14:1) + H2O => Glycerophosphoglycerol + H+ + tetradecenoate (n-C14:1) in the cytosol. Lysophospholipase L1 (2-acylglycerophosphoglycerol, n-C14:1) (EC 3.1.1.5), encoded by BAE68_RS15060 or WP_000487654.1. MetaNetX MNXR94199.
- 1-Acyl-sn-glycero-3-phosphoglycerol (n-C16:0) + H2O => Glycerophosphoglycerol + H+ + Hexadecanoate (n-C16:0) in the cytosol. Lysophospholipase L1 (2-acylglycerophosphoglycerol, n-C16:0) (EC 3.1.1.5), encoded by BAE68_RS15060 or WP_000487654.1. MetaNetX MNXR94200.
- 1-Acyl-sn-glycero-3-phosphoglycerol (n-C16:1) + H2O => Glycerophosphoglycerol + H+ + Hexadecenoate (n-C16:1) in the cytosol. Lysophospholipase L1 (2-acylglycerophosphoglycerol, n-C16:1) (EC 3.1.1.5), encoded by BAE68_RS15060 or WP_000487654.1. MetaNetX MNXR94201.
- 1-Acyl-sn-glycero-3-phosphoglycerol (n-C18:0) + H2O => Glycerophosphoglycerol + H+ + octadecanoate (n-C18:0) in the cytosol. Lysophospholipase L1 (2-acylglycerophosphoglycerol, n-C18:0) (EC 3.1.1.5), encoded by BAE68_RS15060 or WP_000487654.1. MetaNetX MNXR94202.
- 1-Acyl-sn-glycero-3-phosphoglycerol (n-C18:1) + H2O => Glycerophosphoglycerol + H+ + octadecenoate (n-C18:1) in the cytosol. Lysophospholipase L1 (2-acylglycerophosphoglycerol, n-C18:1) (EC 3.1.1.5), encoded by WP_000487654.1 or BAE68_RS15060. MetaNetX MNXR69346.
- 2-dodecanoyl-sn-glycerol 3-phosphate + H2O => laurate + Glycerol 3-phosphate + 2 H+ in the cytosol. Lysophospholipase L2 (2-acylglycerophosphotidate, n-C12:0) (EC 3.1.1.5), encoded by WP_000487654.1 or BAE68_RS15060. MetaNetX MNXR69347.
- 2-tetradecanoyl-sn-glycerol 3-phosphate + H2O => Glycerol 3-phosphate + 2 H+ + tetradecanoate (n-C14:0) in the cytosol. Lysophospholipase L2 (2-acylglycerophosphotidate, n-C14:0) (EC 3.1.1.5), encoded by BAE68_RS15060 or WP_000487654.1. MetaNetX MNXR69348.
- 2-tetradec-7-enoyl-sn-glycerol 3-phosphate + H2O => Glycerol 3-phosphate + 2 H+ + tetradecenoate (n-C14:1) in the cytosol. Lysophospholipase L2 (2-acylglycerophosphotidate, n-C14:1) (EC 3.1.1.5), encoded by BAE68_RS15060 or WP_000487654.1. MetaNetX MNXR69349.
- 2-hexadecanoyl-sn-glycerol 3-phosphate + H2O => Glycerol 3-phosphate + 2 H+ + Hexadecanoate (n-C16:0) in the cytosol. Lysophospholipase L2 (2-acylglycerophosphotidate, n-C16:0) (EC 3.1.1.5), encoded by WP_000487654.1 or BAE68_RS15060. MetaNetX MNXR83224.
- 2-hexadec-9-enoyl-sn-glycerol 3-phosphate + H2O => Glycerol 3-phosphate + 2 H+ + Hexadecenoate (n-C16:1) in the cytosol. Lysophospholipase L2 (2-acylglycerophosphotidate, n-C16:1) (EC 3.1.1.5), encoded by WP_000487654.1 or BAE68_RS15060. MetaNetX MNXR80385.
- 2-octadecanoyl-sn-glycerol 3-phosphate + H2O => Glycerol 3-phosphate + 2 H+ + octadecanoate (n-C18:0) in the cytosol. Lysophospholipase L2 (2-acylglycerophosphotidate, n-C18:0) (EC 3.1.1.5), encoded by WP_000487654.1 or BAE68_RS15060. MetaNetX MNXR83225.
- 2-octadec-11-enoyl-sn-glycerol 3-phosphate + H2O => Glycerol 3-phosphate + 2 H+ + octadecenoate (n-C18:1) in the cytosol. Lysophospholipase L2 (2-acylglycerophosphotidate, n-C18:1) (EC 3.1.1.5), encoded by BAE68_RS15060 or WP_000487654.1. MetaNetX MNXR69352.
- 2-Acyl-sn-glycero-3-phosphoethanolamine (n-C12:0) + H2O => laurate + sn-Glycero-3-phosphoethanolamine + H+ in the cytosol. Lysophospholipase L2 (2-acylglycerophosphoethanolamine, n-C12:0) (EC 3.1.1.5), encoded by BAE68_RS15060 or WP_000487654.1. MetaNetX MNXR94217.
- 2-Acyl-sn-glycero-3-phosphoethanolamine (n-C14:0) + H2O => sn-Glycero-3-phosphoethanolamine + H+ + tetradecanoate (n-C14:0) in the cytosol. Lysophospholipase L2 (2-acylglycerophosphoethanolamine, n-C14:0) (EC 3.1.1.5), encoded by WP_000487654.1 or BAE68_RS15060. MetaNetX MNXR3312.
- 2-Acyl-sn-glycero-3-phosphoethanolamine (n-C14:1) + H2O => sn-Glycero-3-phosphoethanolamine + H+ + tetradecenoate (n-C14:1) in the cytosol. Lysophospholipase L2 (2-acylglycerophosphoethanolamine, n-C14:1) (EC 3.1.1.5), encoded by WP_000487654.1 or BAE68_RS15060. MetaNetX MNXR94218.
- 2-Acyl-sn-glycero-3-phosphoethanolamine (n-C16:0) + H2O => sn-Glycero-3-phosphoethanolamine + H+ + Hexadecanoate (n-C16:0) in the cytosol. Lysophospholipase L2 (2-acylglycerophosphoethanolamine, n-C16:0) (EC 3.1.1.5), encoded by WP_000487654.1 or BAE68_RS15060. MetaNetX MNXR69370.
- 2-Acyl-sn-glycero-3-phosphoethanolamine (n-C16:1) + H2O => sn-Glycero-3-phosphoethanolamine + H+ + Hexadecenoate (n-C16:1) in the cytosol. Lysophospholipase L2 (2-acylglycerophosphoethanolamine, n-C16:1) (EC 3.1.1.5), encoded by WP_000487654.1 or BAE68_RS15060. MetaNetX MNXR94219.
- 2-Acyl-sn-glycero-3-phosphoethanolamine (n-C18:0) + H2O => sn-Glycero-3-phosphoethanolamine + H+ + octadecanoate (n-C18:0) in the cytosol. Lysophospholipase L2 (2-acylglycerophosphoethanolamine, n-C18:0) (EC 3.1.1.5), encoded by BAE68_RS15060 or WP_000487654.1. MetaNetX MNXR69371.
- 2-Acyl-sn-glycero-3-phosphoethanolamine (n-C18:1) + H2O => sn-Glycero-3-phosphoethanolamine + H+ + octadecenoate (n-C18:1) in the cytosol. Lysophospholipase L2 (2-acylglycerophosphoethanolamine, n-C18:1) (EC 3.1.1.5), encoded by BAE68_RS15060 or WP_000487654.1. MetaNetX MNXR94220.
- 2-Acyl-sn-glycero-3-phosphoglycerol (n-C12:0) + H2O => laurate + Glycerophosphoglycerol + H+ in the cytosol. Lysophospholipase L2 (2-acylglycerophosphoglycerol, n-C12:0) (EC 3.1.1.5), encoded by WP_000487654.1 or BAE68_RS15060. MetaNetX MNXR94221.
- 2-Acyl-sn-glycero-3-phosphoglycerol (n-C14:0) + H2O => Glycerophosphoglycerol + H+ + tetradecanoate (n-C14:0) in the cytosol. Lysophospholipase L2 (2-acylglycerophosphoglycerol, n-C14:0) (EC 3.1.1.5), encoded by BAE68_RS15060 or WP_000487654.1. MetaNetX MNXR94222.
- 2-Acyl-sn-glycero-3-phosphoglycerol (n-C14:1) + H2O => Glycerophosphoglycerol + H+ + tetradecenoate (n-C14:1) in the cytosol. Lysophospholipase L2 (2-acylglycerophosphoglycerol, n-C14:1) (EC 3.1.1.5), encoded by WP_000487654.1 or BAE68_RS15060. MetaNetX MNXR94223.
- 2-Acyl-sn-glycero-3-phosphoglycerol (n-C16:0) + H2O => Glycerophosphoglycerol + H+ + Hexadecanoate (n-C16:0) in the cytosol. Lysophospholipase L2 (2-acylglycerophosphoglycerol, n-C16:0) (EC 3.1.1.5), encoded by WP_000487654.1 or BAE68_RS15060. MetaNetX MNXR94224.
- 2-Acyl-sn-glycero-3-phosphoglycerol (n-C16:1) + H2O => Glycerophosphoglycerol + H+ + Hexadecenoate (n-C16:1) in the cytosol. Lysophospholipase L2 (2-acylglycerophosphoglycerol, n-C16:1) (EC 3.1.1.5), encoded by WP_000487654.1 or BAE68_RS15060. MetaNetX MNXR94225.
- 2-Acyl-sn-glycero-3-phosphoglycerol (n-C18:0) + H2O => Glycerophosphoglycerol + H+ + octadecanoate (n-C18:0) in the cytosol. Lysophospholipase L2 (2-acylglycerophosphoglycerol, n-C18:0) (EC 3.1.1.5), encoded by BAE68_RS15060 or WP_000487654.1. MetaNetX MNXR94226.
- 2-Acyl-sn-glycero-3-phosphoglycerol (n-C18:1) + H2O => Glycerophosphoglycerol + H+ + octadecenoate (n-C18:1) in the cytosol. Lysophospholipase L2 (2-acylglycerophosphoglycerol, n-C18:1) (EC 3.1.1.5), encoded by WP_000487654.1 or BAE68_RS15060. MetaNetX MNXR94227.
- H2O + Serine phosphoethanolamine <=> O-phosphonatoethanaminium(1-) + H+ + L-serine in the cytosol. Serine-phosphoethanolamine ethanolaminephosphohydrolase, encoded by BAE68_RS10535.
- CTP + O-phosphonatoethanaminium(1-) + H+ => CDP-ethanolamine(1-) + Diphosphate in the cytosol. Phosphoethanolamine Cytidyltransferase (EC 2.7.7.14), encoded by BAE68_RS21635. Rhea 24595; KEGG R02038; MetaNetX MNXR102498.
- 1-alkyl 2-acylglycerol + CDP-ethanolamine(1-) + H+ => 1-alkyl 2-acylglycerol 3-phosphoethanolamine + CMP + H2O in the cytosol. Alkyl Acylglycerol Phosphoethanolamine Transferase, encoded by WP_000964131.1 or BAE68_RS18845.
- S-Adenosyl-L-methionine + O-phosphonatoethanaminium(1-) <=> N-methylethanolaminium phosphate(1-) + S-Adenosyl-L-homocysteine + H+ in the cytosol. S-Adenosyl-L-Methionine:Ethanolamine-Phosphate N-Methyltransferase (EC 2.1.1.103), encoded by WP_000139040.1. KEGG R02037; MetaNetX MNXR105345.
- N-methylethanolaminium phosphate(1-) + CTP + H+ <=> CDP-N-methylethanolamine + Diphosphate in the cytosol. CTP:N-methylethanolamine-phosphate cytidylyltransferase, encoded by WP_000246138.1 or BAE68_RS08520.

Subsystem: Glycerophospholipid metabolism